adenosine deoxyribonucleotides de novo biosynthesis II in an organism or community that the file does not name
Subsystem of miBC2022_Adlercreutzia_agrestimuris_DSM109821-draft (thh32/MiMiC2), a genome-scale metabolic model of an organism or community that the file does not name. It holds 4 reactions and 1 gene.

- H+ + ATP + Formate -> CO2 + H2O + dATP in the cytosol. Anaerobic Adenosine desoxribonucleotide-triphosphate reductase (EC 1.1.98.6), encoded by NODE_2_length_567955_cov_523.335866_70373_72673.
- H+ + Formate + CTP -> CO2 + H2O + dCTP in the cytosol. Anaerobic Cytosine desoxribonucleotide-triphosphate reductase (EC 1.1.98.6), encoded by NODE_2_length_567955_cov_523.335866_70373_72673.
- H+ + Formate + GTP -> CO2 + H2O + dGTP in the cytosol. Anaerobic Guanine desoxribonucleotide-triphosphate reductase (EC 1.1.98.6), encoded by NODE_2_length_567955_cov_523.335866_70373_72673.
- H+ + Formate + UTP -> CO2 + H2O + dUTP in the cytosol. Anaerobic Uridine desoxribonucleotide-triphosphate reductase (EC 1.1.98.6), encoded by NODE_2_length_567955_cov_523.335866_70373_72673.